One subsystem of KBase model GCF_001482365.1, a genome-scale metabolic model of Kocuria flava: 8 reactions and 7 genes.
The model file names no subsystems; reactions are grouped by the subsystem or pathway that their identifiers have in BiGG, VMH, KEGG or MetaCyc, so a group may be only a fragment of its pathway.

- NAD + L-Malate ⇌ NADH + Oxaloacetate + H+ in the cytosol. (S)-malate:NAD+ oxidoreductase (EC 1.1.1.299, 1.1.1.37), encoded by AS188_RS09165.
- H2O + Acetyl-CoA + Oxaloacetate → CoA + H+ + Citrate in the cytosol. acetyl-CoA:oxaloacetate C-acetyltransferase (thioester-hydrolysing) (EC 2.3.3.1, 2.3.3.16, 2.3.3.3), encoded by AS188_RS13375.
- Citrate ⇌ H2O + cis-Aconitate in the cytosol. citrate hydro-lyase (cis-aconitate-forming) (EC 4.2.1.3, 4.2.1.4), encoded by AS188_RS09255.
- Isocitrate ⇌ H2O + cis-Aconitate in the cytosol. isocitrate hydro-lyase (cis-aconitate-forming) (EC 4.2.1.3), encoded by AS188_RS09255.
- ATP + CoA + Succinate ⇌ ADP + Phosphate + Succinyl-CoA in the cytosol. Succinate:CoA ligase (ADP-forming) (EC 6.2.1.5), encoded by AS188_RS06690 and AS188_RS06695.
- L-Malate ⇌ H2O + Fumarate in the cytosol. (S)-malate hydro-lyase (fumarate-forming) (EC 4.2.1.2), encoded by AS188_RS07115.
- NADP + Isocitrate ⇌ NADPH + H+ + Oxalosuccinate in the cytosol. Isocitrate:NADP+ oxidoreductase (decarboxylating) (EC 1.1.1.42), encoded by AS188_RS06870.
- H+ + Oxalosuccinate → CO2 + 2-Oxoglutarate in the cytosol. oxalosuccinate carboxy-lyase (2-oxoglutarate-forming) (EC 1.1.1.42, 4.1.1.-), encoded by AS188_RS06870.

Subsystem: Citrate cycle (TCA cycle)